Pathway: Terpenoid backbone biosynthesis - Klebsiella pneumoniae subsp. pneumoniae ATCC 43816 KPPR1
KEGG pathway kpt00900
Organism: Klebsiella pneumoniae subsp. pneumoniae ATCC 43816 KPPR1 (Prokaryotes > Bacteria > Enterobacteria > Klebsiella)
Projected from a reference pathway through KEGG orthologs, so not all of it need apply to this organism.
Class: Metabolism > Metabolism of terpenoids and polyketides

[C5 isoprenoid biosynthesis, non-mevalonate pathway (module M00096, complete in this genome)]
Step 1: D-Glyceraldehyde 3-phosphate + Pyruvate <=> 1-Deoxy-D-xylulose 5-phosphate. Pyruvate + D-Glyceraldehyde 3-phosphate <=> 1-Deoxy-D-xylulose 5-phosphate + CO2 (R05636, EC 2.2.1.7). Catalysed by 1-deoxy-D-xylulose-5-phosphate synthase: dxs (VK055_2182).
Step 2: 1-Deoxy-D-xylulose 5-phosphate => 2-C-Methyl-D-erythritol 4-phosphate. 2-C-Methyl-D-erythritol 4-phosphate + NADP+ <=> 1-Deoxy-D-xylulose 5-phosphate + NADPH + H+ (R05688, EC 1.1.1.267). Catalysed by 1-deoxy-D-xylulose-5-phosphate reductoisomerase: dxr (VK055_2379).
Step 3: 2-C-Methyl-D-erythritol 4-phosphate => 4-(Cytidine 5'-diphospho)-2-C-methyl-D-erythritol. 2-C-Methyl-D-erythritol 4-phosphate + CTP <=> 4-(Cytidine 5'-diphospho)-2-C-methyl-D-erythritol + Diphosphate (R05633, EC 2.7.7.60). Catalysed by 2-C-methyl-D-erythritol 4-phosphate cytidylyltransferase: ispD (VK055_4407).
Step 4: 4-(Cytidine 5'-diphospho)-2-C-methyl-D-erythritol => 2-Phospho-4-(cytidine 5'-diphospho)-2-C-methyl-D-erythritol. 4-(Cytidine 5'-diphospho)-2-C-methyl-D-erythritol + ATP <=> 2-Phospho-4-(cytidine 5'-diphospho)-2-C-methyl-D-erythritol + ADP (R05634, EC 2.7.1.148). Catalysed by 4-diphosphocytidyl-2-C-methyl-D-erythritol kinase: ispE (VK055_0213).
Step 5: 2-Phospho-4-(cytidine 5'-diphospho)-2-C-methyl-D-erythritol => 2-C-Methyl-D-erythritol 2,4-cyclodiphosphate. 2-Phospho-4-(cytidine 5'-diphospho)-2-C-methyl-D-erythritol <=> 2-C-Methyl-D-erythritol 2,4-cyclodiphosphate + CMP (R05637, EC 4.6.1.12). Catalysed by 2-C-methyl-D-erythritol 2,4-cyclodiphosphate synthase: ispF (VK055_4408).
Step 6: 2-C-Methyl-D-erythritol 2,4-cyclodiphosphate => 1-Hydroxy-2-methyl-2-butenyl 4-diphosphate. 2-C-Methyl-D-erythritol 2,4-cyclodiphosphate + 2 Reduced ferredoxin <=> 1-Hydroxy-2-methyl-2-butenyl 4-diphosphate + H2O + 2 Oxidized ferredoxin (R08689, EC 1.17.7.1). Catalysed by (E)-4-hydroxy-3-methylbut-2-enyl-diphosphate synthase: ispG (VK055_4655). Alternatively: 1-Hydroxy-2-methyl-2-butenyl 4-diphosphate + H2O + Oxidized flavodoxin <=> 2-C-Methyl-D-erythritol 2,4-cyclodiphosphate + Reduced flavodoxin (R10859, EC 1.17.7.3). Catalysed by (E)-4-hydroxy-3-methylbut-2-enyl-diphosphate synthase: ispG.
Step 7: 1-Hydroxy-2-methyl-2-butenyl 4-diphosphate => Isopentenyl diphosphate. 1-Hydroxy-2-methyl-2-butenyl 4-diphosphate + 2 Reduced ferredoxin + 2 H+ <=> Isopentenyl diphosphate + 2 Oxidized ferredoxin + H2O (R05884, EC 1.17.7.4). Catalysed by 4-hydroxy-3-methylbut-2-en-1-yl diphosphate reductase: ispH (VK055_2551).
Step 8: Isopentenyl diphosphate <=> Dimethylallyl diphosphate (R01123, EC 5.3.3.2). Catalysed by isopentenyl-diphosphate Delta-isomerase: idi (VK055_4165).

[C10-C20 isoprenoid biosynthesis, bacteria (module M00364, complete in this genome)]
Step 1: Dimethylallyl diphosphate + Isopentenyl diphosphate => Geranyl diphosphate. Dimethylallyl diphosphate + Isopentenyl diphosphate <=> Diphosphate + Geranyl diphosphate (R01658, EC 2.5.1.1). Catalysed by farnesyl diphosphate synthase: ispA (VK055_2181).
Step 2: Geranyl diphosphate + Isopentenyl diphosphate => trans,trans-Farnesyl diphosphate. Geranyl diphosphate + Isopentenyl diphosphate <=> Diphosphate + trans,trans-Farnesyl diphosphate (R02003, EC 2.5.1.10). Catalysed by farnesyl diphosphate synthase: ispA.
Step 3: trans,trans-Farnesyl diphosphate + Isopentenyl diphosphate => Geranylgeranyl diphosphate. Reaction R02061. No gene is listed for this step.

[Further reactions]
- Acetyl-CoA <=> Acetoacetyl-CoA. 2 Acetyl-CoA <=> CoA + Acetoacetyl-CoA (R00238, EC 2.3.1.9). Catalysed by acetyl-CoA C-acetyltransferase: VK055_0413, VK055_0789, VK055_4254, thlA (VK055_4877).
- trans-Anhydromevalonate 5-phosphate => Isopentenyl phosphate. trans-Anhydromevalonate 5-phosphate <=> Isopentenyl phosphate + CO2 (R12895, EC 4.1.1.126). Catalysed by flavin prenyltransferase: ubiX (VK055_4167), bsdB (VK055_4418), ubiX2 (VK055_4812).
- 1-Hydroxy-2-methyl-2-butenyl 4-diphosphate => Dimethylallyl diphosphate. Dimethylallyl diphosphate + 2 Oxidized ferredoxin + H2O <=> 1-Hydroxy-2-methyl-2-butenyl 4-diphosphate + 2 Reduced ferredoxin + 2 H+ (R08210, EC 1.17.7.4). Catalysed by 4-hydroxy-3-methylbut-2-en-1-yl diphosphate reductase: ispH.
- trans,trans-Farnesyl diphosphate => di-trans,poly-cis-Undecaprenyl diphosphate. trans,trans-Farnesyl diphosphate + 8 Isopentenyl diphosphate <=> di-trans,poly-cis-Undecaprenyl diphosphate + 8 Diphosphate (R06447, EC 2.5.1.31). Catalysed by undecaprenyl diphosphate synthase: uppS (VK055_2378).
- trans,trans-Farnesyl diphosphate => all-trans-Octaprenyl diphosphate. trans,trans-Farnesyl diphosphate + 5 Isopentenyl diphosphate <=> all-trans-Octaprenyl diphosphate + 5 Diphosphate (R09248, EC 2.5.1.90). Catalysed by octaprenyl-diphosphate synthase: ispB (VK055_3880).

[Modules complete in this genome]
- C10-C20 isoprenoid biosynthesis, bacteria (M00364)
- C5 isoprenoid biosynthesis, non-mevalonate pathway (M00096)
